Purine synthesis in Moraxella catarrhalis BC7
Subsystem of AGORA2 Moraxella catarrhalis BC7, a genome-scale metabolic model of Moraxella catarrhalis BC7, version 2.01. It holds 11 reactions and 10 genes.
Reactions are grouped by the subsystem they have in other AGORA2 strains.

- N6-(1,2-Dicarboxyethyl)-AMP <=> AMP + Fumarate in the cytoplasm. adenylsuccinate lyase (EC 4.3.2.2), encoded by E9S_RS02110 or purB [WP_003659300.1] or E9S_RS02110 or purB [WP_003659300.1].
- (S)-2-[5-Amino-1-(5-phospho-D-ribosyl)imidazole-4-carboxamido]succinate <=> 5-Amino-1-(5-Phospho-D-ribosyl)imidazole-4-carboxamide + Fumarate in the cytoplasm. adenylosuccinate lyase (EC 4.3.2.2), encoded by purB [WP_003659300.1] or E9S_RS02110 or purB [WP_003659300.1] or E9S_RS02110.
- 10-Formyltetrahydrofolate + 5-Amino-1-(5-Phospho-D-ribosyl)imidazole-4-carboxamide <=> 5-Formamido-1-(5-phospho-D-ribosyl)imidazole-4-carboxamide + 5,6,7,8-Tetrahydrofolate in the cytoplasm. Phosphoribosylaminoimidazolecarboxamide Formyltransferase (EC 2.1.2.3), encoded by 857575.3.460_12.peg.
- H2O + IMP <=> 5-Formamido-1-(5-phospho-D-ribosyl)imidazole-4-carboxamide in the cytoplasm. IMP Cyclohydrolase (EC 2.1.2.3, 3.5.4.10), encoded by 857575.3.460_12.peg.
- L-glutamine + H2O + 5-Phospho-alpha-D-ribose 1-diphosphate => L-glutamate + Diphosphate + 5-Phospho-beta-D-ribosylamine in the cytoplasm. Glutamine Phosphoribosyldiphosphate Amidotransferase (EC 2.4.2.14), encoded by 857575.3.1061.peg.
- ATP + Glycine + 5-Phospho-beta-D-ribosylamine => ADP + N1-(5-Phospho-D-ribosyl)glycinamide + H+ + phosphate in the cytoplasm. phosphoribosylglycinamide synthetase (EC 6.3.4.13), encoded by 857575.3.1105.peg.
- 10-Formyltetrahydrofolate + N1-(5-Phospho-D-ribosyl)glycinamide => N2-Formyl-N1-(5-phospho-D-ribosyl)glycinamide + H+ + 5,6,7,8-Tetrahydrofolate in the cytoplasm. phosphoribosylglycinamide formyltransferase, irreversible (EC 2.1.2.2), encoded by 857575.3.501_3.peg.
- ATP + N2-Formyl-N1-(5-phospho-D-ribosyl)glycinamide + L-glutamine + H2O => ADP + 2-(Formamido)-N1-(5-phospho-D-ribosyl)acetamidine + L-glutamate + H+ + phosphate in the cytoplasm. Phosphoribosylformylglycinamidine Synthase (EC 6.3.5.3), encoded by 857575.3.1413_5_6.peg or 857575.3.1413_5_6.peg.
- ATP + 2-(Formamido)-N1-(5-phospho-D-ribosyl)acetamidine => ADP + 5-amino-1-(5-phospho-D-ribosyl)imidazole + 2 H+ + phosphate in the cytoplasm. phosphoribosylaminoimidazole synthase (EC 6.3.3.1), encoded by 857575.3.502_8.peg.
- 5-amino-1-(5-phospho-D-ribosyl)imidazole + ATP + Bicarbonate => 5-amino-1-(5-phospho-D-ribosyl)imidazole-4-carboxylate + ADP + H+ + phosphate in the cytoplasm. Phosphoribosylaminoimidazole carboxylase (EC 4.1.1.21), encoded by 857575.3.663_15.peg.
- 5-amino-1-(5-phospho-D-ribosyl)imidazole-4-carboxylate + L-aspartate + ATP => (S)-2-[5-Amino-1-(5-phospho-D-ribosyl)imidazole-4-carboxamido]succinate + ADP + H+ + phosphate in the cytoplasm. phosphoribosylaminoimidazolesuccinocarboxamide synthase (EC 6.3.2.6), encoded by 857575.3.1929_10.peg.